Cell Envelope Biosynthesis in an organism or community that the file does not name
Subsystem of E3M17 (sirno/niche_expansion_data), a genome-scale metabolic model of an organism or community that the file does not name. It holds 107 reactions and 41 genes.
The model file names no subsystems; reactions are grouped by the subsystem or pathway that their identifiers have in BiGG, VMH, KEGG or MetaCyc, so a group may be only a fragment of its pathway.

- Acetoacetyl-ACP + H+ + Nicotinamide adenine dinucleotide phosphate - reduced ⇌ (3R)-3-Hydroxyacyl-[acyl-carrier protein] + Nicotinamide adenine dinucleotide phosphate in the cytosol. 3-oxoacyl-[acyl-carrier-protein] reductase (n-C4:0) (EC 1.1.1.100), encoded by SEED_fig_6666666_289144_peg_1377 or SEED_fig_6666666_289144_peg_1905 or SEED_fig_6666666_289144_peg_2508 or SEED_fig_6666666_289144_peg_455.
- (3R)-3-Hydroxyacyl-[acyl-carrier protein] → But-2-enoyl-[acyl-carrier protein] + H2O in the cytosol. 3-hydroxyacyl-[acyl-carrier-protein] dehydratase (n-C4:0) (EC 4.2.1.58), encoded by SEED_fig_6666666_289144_peg_2650 or SEED_fig_6666666_289144_peg_3651.
- But-2-enoyl-[acyl-carrier protein] + H+ + Nicotinamide adenine dinucleotide - reduced → Butyryl-ACP (n-C4:0ACP) + Nicotinamide adenine dinucleotide in the cytosol. Enoyl-[acyl-carrier-protein] reductase (NADH) (n-C4:0) (EC 2.3.1.-), no gene assigned.
- Butyryl-ACP (n-C4:0ACP) + H+ + Malonyl-[acyl-carrier protein] → 3-Oxohexanoyl-[acyl-carrier protein] + Acyl carrier protein + CO2 in the cytosol. 3-oxoacyl-[acyl-carrier-protein] synthase (n-C6:0) (EC 2.3.1.86), encoded by SEED_fig_6666666_289144_peg_1379 or SEED_fig_6666666_289144_peg_3374 or SEED_fig_6666666_289144_peg_3652 or SEED_fig_6666666_289144_peg_647.
- 3-Oxohexanoyl-[acyl-carrier protein] + H+ + Nicotinamide adenine dinucleotide phosphate - reduced ⇌ (R)-3-Hydroxyhexanoyl-[acyl-carrier protein] + Nicotinamide adenine dinucleotide phosphate in the cytosol. 3-oxoacyl-[acyl-carrier-protein] reductase (n-C6:0) (EC 2.3.1.86), encoded by SEED_fig_6666666_289144_peg_1377 or SEED_fig_6666666_289144_peg_1905 or SEED_fig_6666666_289144_peg_2508 or SEED_fig_6666666_289144_peg_455.
- (R)-3-Hydroxyhexanoyl-[acyl-carrier protein] → H2O + Trans-Hex-2-enoyl-[acyl-carrier protein] in the cytosol. 3-hydroxyacyl-[acyl-carrier-protein] dehydratase (n-C6:0) (EC 4.2.1.59), encoded by SEED_fig_6666666_289144_peg_2650 or SEED_fig_6666666_289144_peg_3651.
- H+ + Nicotinamide adenine dinucleotide - reduced + Trans-Hex-2-enoyl-[acyl-carrier protein] → Hexanoyl-ACP (n-C6:0ACP) + Nicotinamide adenine dinucleotide in the cytosol. Enoyl-[acyl-carrier-protein] reductase (NADH) (n-C6:0) (EC 2.3.1.-), no gene assigned.
- H+ + Hexanoyl-ACP (n-C6:0ACP) + Malonyl-[acyl-carrier protein] → 3-Oxooctanoyl-[acyl-carrier protein] + Acyl carrier protein + CO2 in the cytosol. 3-oxoacyl-[acyl-carrier-protein] synthase (n-C8:0) (EC 2.3.1.86), encoded by SEED_fig_6666666_289144_peg_1379 or SEED_fig_6666666_289144_peg_3374 or SEED_fig_6666666_289144_peg_3652 or SEED_fig_6666666_289144_peg_647.
- 3-Oxooctanoyl-[acyl-carrier protein] + H+ + Nicotinamide adenine dinucleotide phosphate - reduced ⇌ (R)-3-Hydroxyoctanoyl-[acyl-carrier protein] + Nicotinamide adenine dinucleotide phosphate in the cytosol. 3-oxoacyl-[acyl-carrier-protein] reductase (n-C8:0) (EC 2.3.1.86), encoded by SEED_fig_6666666_289144_peg_1377 or SEED_fig_6666666_289144_peg_1905 or SEED_fig_6666666_289144_peg_2508 or SEED_fig_6666666_289144_peg_455.
- (R)-3-Hydroxyoctanoyl-[acyl-carrier protein] → H2O + Trans-Oct-2-enoyl-[acyl-carrier protein] in the cytosol. 3-hydroxyacyl-[acyl-carrier-protein] dehydratase (n-C8:0) (EC 4.2.1.59), encoded by SEED_fig_6666666_289144_peg_2650 or SEED_fig_6666666_289144_peg_3651.
- H+ + Nicotinamide adenine dinucleotide phosphate - reduced + Trans-Oct-2-enoyl-[acyl-carrier protein] → Nicotinamide adenine dinucleotide phosphate + Octanoyl-ACP (n-C8:0ACP) in the cytosol. Enoyl-[acyl-carrier-protein] reductase (NADPH) (n-C8:0) (EC 2.3.1.86), no gene assigned.
- H+ + Malonyl-[acyl-carrier protein] + Octanoyl-ACP (n-C8:0ACP) → 3-Oxodecanoyl-[acyl-carrier protein] + Acyl carrier protein + CO2 in the cytosol. 3-oxoacyl-[acyl-carrier-protein] synthase (n-C10:0) (EC 2.3.1.86), encoded by SEED_fig_6666666_289144_peg_1379 or SEED_fig_6666666_289144_peg_3374 or SEED_fig_6666666_289144_peg_3652 or SEED_fig_6666666_289144_peg_647.
- 3-Oxodecanoyl-[acyl-carrier protein] + H+ + Nicotinamide adenine dinucleotide phosphate - reduced ⇌ (R)-3-Hydroxydecanoyl-[acyl-carrier protein] + Nicotinamide adenine dinucleotide phosphate in the cytosol. 3-oxoacyl-[acyl-carrier-protein] reductase (n-C10:0) (EC 2.3.1.86), encoded by SEED_fig_6666666_289144_peg_1377 or SEED_fig_6666666_289144_peg_1905 or SEED_fig_6666666_289144_peg_2508 or SEED_fig_6666666_289144_peg_455.
- (R)-3-Hydroxydecanoyl-[acyl-carrier protein] → H2O + Trans-Dec-2-enoyl-[acyl-carrier protein] in the cytosol. 3-hydroxyacyl-[acyl-carrier-protein] dehydratase (n-C10:0) (EC 4.2.1.59), encoded by SEED_fig_6666666_289144_peg_2650 or SEED_fig_6666666_289144_peg_3651.
- Trans-Dec-2-enoyl-[acyl-carrier protein] ⇌ Cis-dec-3-enoyl-[acyl-carrier protein] (n-C10:1) in the cytosol. Trans-2-decenoyl-ACP isomerase, encoded by SEED_fig_6666666_289144_peg_3651.
- Cis-dec-3-enoyl-[acyl-carrier protein] (n-C10:1) + H+ + Malonyl-[acyl-carrier protein] → 3-oxo-cis-dodec-5-enoyl-[acyl-carrier protein] + Acyl carrier protein + CO2 in the cytosol. 3-oxoacyl-[acyl-carrier-protein] synthase (n-C12:1) (EC 2.3.1.41), encoded by SEED_fig_6666666_289144_peg_3374 or SEED_fig_6666666_289144_peg_3652 or SEED_fig_6666666_289144_peg_647.
- 3-oxo-cis-dodec-5-enoyl-[acyl-carrier protein] + H+ + Nicotinamide adenine dinucleotide phosphate - reduced → (R)-3-hydroxy-cis-dodec-5-enoyl-[acyl-carrier protein] + Nicotinamide adenine dinucleotide phosphate in the cytosol. 3-oxoacyl-[acyl-carrier-protein] reductase (n-C12:1) (EC 1.1.1.100), encoded by SEED_fig_6666666_289144_peg_1377 or SEED_fig_6666666_289144_peg_1905 or SEED_fig_6666666_289144_peg_2508 or SEED_fig_6666666_289144_peg_455.
- (R)-3-hydroxy-cis-dodec-5-enoyl-[acyl-carrier protein] → H2O + Trans-3-cis-5-dodecenoyl-[acyl-carrier protein] in the cytosol. 3-hydroxyacyl-[acyl-carrier-protein] dehydratase (n-C12:1) (EC 4.2.1.61), encoded by SEED_fig_6666666_289144_peg_2650 or SEED_fig_6666666_289144_peg_3651.
- H+ + Nicotinamide adenine dinucleotide phosphate - reduced + Trans-3-cis-5-dodecenoyl-[acyl-carrier protein] → Cis-dodec-5-enoyl-[acyl-carrier protein] (n-C12:1) + Nicotinamide adenine dinucleotide phosphate in the cytosol. Enoyl-[acyl-carrier-protein] reductase (NADPH) (n-C12:1) (EC 1.3.1.10), no gene assigned.
- Cis-dodec-5-enoyl-[acyl-carrier protein] (n-C12:1) + H+ + Malonyl-[acyl-carrier protein] → 3-oxo-cis-myristol-7-eoyl-[acyl-carrier protein] + Acyl carrier protein + CO2 in the cytosol. 3-oxoacyl-[acyl-carrier-protein] synthase (n-C14:1) (EC 2.3.1.41), encoded by SEED_fig_6666666_289144_peg_3374 or SEED_fig_6666666_289144_peg_3652 or SEED_fig_6666666_289144_peg_647.
- 3-oxo-cis-myristol-7-eoyl-[acyl-carrier protein] + H+ + Nicotinamide adenine dinucleotide phosphate - reduced → (R)-3-hydroxy-cis-myristol-7-eoyl-[acyl-carrier protein] + Nicotinamide adenine dinucleotide phosphate in the cytosol. 3-oxoacyl-[acyl-carrier-protein] reductase (n-C14:1) (EC 1.1.1.100), encoded by SEED_fig_6666666_289144_peg_1377 or SEED_fig_6666666_289144_peg_1905 or SEED_fig_6666666_289144_peg_2508 or SEED_fig_6666666_289144_peg_455.
- (R)-3-hydroxy-cis-myristol-7-eoyl-[acyl-carrier protein] → H2O + Trans-3-cis-7-myristoleoyl-[acyl-carrier protein] in the cytosol. 3-hydroxyacyl-[acyl-carrier-protein] dehydratase (n-C14:1) (EC 4.2.1.61), encoded by SEED_fig_6666666_289144_peg_2650 or SEED_fig_6666666_289144_peg_3651.
- H+ + Nicotinamide adenine dinucleotide phosphate - reduced + Trans-3-cis-7-myristoleoyl-[acyl-carrier protein] → Nicotinamide adenine dinucleotide phosphate + Cis-tetradec-7-enoyl-[acyl-carrier protein] (n-C14:1) in the cytosol. Enoyl-[acyl-carrier-protein] reductase (NADPH) (n-C14:1) (EC 1.3.1.10), no gene assigned.
- H+ + Malonyl-[acyl-carrier protein] + Cis-tetradec-7-enoyl-[acyl-carrier protein] (n-C14:1) → 3-oxo-cis-palm-9-eoyl-[acyl-carrier protein] + Acyl carrier protein + CO2 in the cytosol. 3-oxoacyl-[acyl-carrier-protein] synthase (n-C16:1) (EC 2.3.1.41), encoded by SEED_fig_6666666_289144_peg_3374 or SEED_fig_6666666_289144_peg_3652 or SEED_fig_6666666_289144_peg_647.
- 3-oxo-cis-palm-9-eoyl-[acyl-carrier protein] + H+ + Nicotinamide adenine dinucleotide phosphate - reduced → (R)-3-hydroxy-cis-palm-9-eoyl-[acyl-carrier protein] + Nicotinamide adenine dinucleotide phosphate in the cytosol. 3-oxoacyl-[acyl-carrier-protein] reductase (n-C16:1) (EC 1.1.1.100), encoded by SEED_fig_6666666_289144_peg_1377 or SEED_fig_6666666_289144_peg_1905 or SEED_fig_6666666_289144_peg_2508 or SEED_fig_6666666_289144_peg_455.
- (R)-3-hydroxy-cis-palm-9-eoyl-[acyl-carrier protein] → H2O + Trans-3-cis-9-palmitoleoyl-[acyl-carrier protein] in the cytosol. 3-hydroxyacyl-[acyl-carrier-protein] dehydratase (n-C16:1) (EC 4.2.1.61), encoded by SEED_fig_6666666_289144_peg_2650 or SEED_fig_6666666_289144_peg_3651.
- H+ + Nicotinamide adenine dinucleotide - reduced + Trans-3-cis-9-palmitoleoyl-[acyl-carrier protein] → Cis-hexadec-9-enoyl-[acyl-carrier protein] (n-C16:1) + Nicotinamide adenine dinucleotide in the cytosol. Enoyl-[acyl-carrier-protein] reductase (NADH) (n-C16:1) (EC 1.3.1.9), no gene assigned.
- H+ + Cis-hexadec-9-enoyl-[acyl-carrier protein] (n-C16:1) + Malonyl-[acyl-carrier protein] → 3-oxo-cis-vacc-11-enoyl-[acyl-carrier protein] + Acyl carrier protein + CO2 in the cytosol. 3-oxoacyl-[acyl-carrier-protein] synthase (n-C18:1) (EC 2.3.1.179), encoded by SEED_fig_6666666_289144_peg_1379 or SEED_fig_6666666_289144_peg_3374 or SEED_fig_6666666_289144_peg_3652 or SEED_fig_6666666_289144_peg_647.
- 3-oxo-cis-vacc-11-enoyl-[acyl-carrier protein] + H+ + Nicotinamide adenine dinucleotide phosphate - reduced → (R)-3-hydroxy-cis-vacc-11-enoyl-[acyl-carrier protein] + Nicotinamide adenine dinucleotide phosphate in the cytosol. 3-oxoacyl-[acyl-carrier-protein] reductase (n-C18:1) (EC 1.1.1.100), encoded by SEED_fig_6666666_289144_peg_1377 or SEED_fig_6666666_289144_peg_1905 or SEED_fig_6666666_289144_peg_2508 or SEED_fig_6666666_289144_peg_455.
- (R)-3-hydroxy-cis-vacc-11-enoyl-[acyl-carrier protein] → H2O + Trans-3-cis-11-vacceoyl-[acyl-carrier protein] in the cytosol. 3-hydroxyacyl-[acyl-carrier-protein] dehydratase (n-C18:1) (EC 4.2.1.61), encoded by SEED_fig_6666666_289144_peg_2650 or SEED_fig_6666666_289144_peg_3651.
- H+ + Nicotinamide adenine dinucleotide - reduced + Trans-3-cis-11-vacceoyl-[acyl-carrier protein] → Nicotinamide adenine dinucleotide + Cis-octadec-11-enoyl-[acyl-carrier protein] (n-C18:1) in the cytosol. Enoyl-[acyl-carrier-protein] reductase (NADH) (n-C18:1) (EC 1.3.1.9), no gene assigned.
- Acyl carrier protein + ATP + Tetradecanoate (n-C14:0) → AMP + Myristoyl-ACP (n-C14:0ACP) + Diphosphate in the cytosol. Acyl-[acyl-carrier-protein] synthetase (n-C14:0) (EC 6.2.1.20), encoded by SEED_fig_6666666_289144_peg_1378 or SEED_fig_6666666_289144_peg_443.
- H+ + Malonyl-[acyl-carrier protein] + Myristoyl-ACP (n-C14:0ACP) → 3-Oxohexadecanoyl-[acyl-carrier protein] + Acyl carrier protein + CO2 in the cytosol. 3-oxoacyl-[acyl-carrier-protein] synthase (n-C16:0) (EC 2.3.1.86), encoded by SEED_fig_6666666_289144_peg_1379 or SEED_fig_6666666_289144_peg_3374 or SEED_fig_6666666_289144_peg_3652 or SEED_fig_6666666_289144_peg_647.
- 3-Oxohexadecanoyl-[acyl-carrier protein] + H+ + Nicotinamide adenine dinucleotide phosphate - reduced ⇌ R-3-hydroxypalmitoyl-[acyl-carrier protein] + Nicotinamide adenine dinucleotide phosphate in the cytosol. 3-oxoacyl-[acyl-carrier-protein] reductase (n-C16:0) (EC 2.3.1.86), encoded by SEED_fig_6666666_289144_peg_1377 or SEED_fig_6666666_289144_peg_1905 or SEED_fig_6666666_289144_peg_2508 or SEED_fig_6666666_289144_peg_455.
- R-3-hydroxypalmitoyl-[acyl-carrier protein] → H2O + Trans-Hexadec-2-enoyl-[acyl-carrier protein] in the cytosol. 3-hydroxyacyl-[acyl-carrier-protein] dehydratase (n-C16:0) (EC 4.2.1.59), encoded by SEED_fig_6666666_289144_peg_2650 or SEED_fig_6666666_289144_peg_3651.
- H+ + Nicotinamide adenine dinucleotide - reduced + Trans-Hexadec-2-enoyl-[acyl-carrier protein] → Nicotinamide adenine dinucleotide + Palmitoyl-ACP (n-C16:0ACP) in the cytosol. Enoyl-[acyl-carrier-protein] reductase (NADH) (n-C16:0) (EC 1.3.1.9), no gene assigned.
- H+ + Malonyl-[acyl-carrier protein] + Palmitoyl-ACP (n-C16:0ACP) → 3-Oxooctadecanoyl-[acyl-carrier protein] + Acyl carrier protein + CO2 in the cytosol. 3-oxoacyl-[acyl-carrier-protein] synthase (n-C18:0) (EC 2.3.1.41), encoded by SEED_fig_6666666_289144_peg_1379 or SEED_fig_6666666_289144_peg_3374 or SEED_fig_6666666_289144_peg_3652 or SEED_fig_6666666_289144_peg_647.
- 3-Oxooctadecanoyl-[acyl-carrier protein] + H+ + Nicotinamide adenine dinucleotide phosphate - reduced ⇌ (R)-3-Hydroxyoctadecanoyl-[acyl-carrier protein] + Nicotinamide adenine dinucleotide phosphate in the cytosol. 3-oxoacyl-[acyl-carrier-protein] reductase (n-C18:0) (EC 1.1.1.100), encoded by SEED_fig_6666666_289144_peg_1377 or SEED_fig_6666666_289144_peg_1905 or SEED_fig_6666666_289144_peg_2508 or SEED_fig_6666666_289144_peg_455.
- (R)-3-Hydroxyoctadecanoyl-[acyl-carrier protein] → H2O + Trans-octadec-2-enoyl-[acyl-carrier protein] in the cytosol. 3-hydroxyacyl-[acyl-carrier-protein] dehydratase (n-C18:0) (EC 4.2.1.61), encoded by SEED_fig_6666666_289144_peg_2650 or SEED_fig_6666666_289144_peg_3651.
- H+ + Nicotinamide adenine dinucleotide phosphate - reduced + Trans-octadec-2-enoyl-[acyl-carrier protein] → Nicotinamide adenine dinucleotide phosphate + Octadecanoyl-ACP (n-C18:0ACP) in the cytosol. Enoyl-[acyl-carrier-protein] reductase (NADPH) (n-C18:0) (EC 1.3.1.10), no gene assigned.
- Acyl carrier protein + ATP + Tetradecenoate (n-C14:1) → AMP + Diphosphate + Cis-tetradec-7-enoyl-[acyl-carrier protein] (n-C14:1) in the cytosol. Acyl-[acyl-carrier-protein] synthetase  (n-C14:1) (EC 6.2.1.20), encoded by SEED_fig_6666666_289144_peg_1378 or SEED_fig_6666666_289144_peg_443.
- Acyl carrier protein + ATP + Hexadecanoate (n-C16:0) → AMP + Palmitoyl-ACP (n-C16:0ACP) + Diphosphate in the cytosol. Acyl-[acyl-carrier-protein] synthetase  (n-C16:0) (EC 6.2.1.20), encoded by SEED_fig_6666666_289144_peg_1378 or SEED_fig_6666666_289144_peg_443.
- Acyl carrier protein + ATP + Hexadecenoate (n-C16:1) → AMP + Cis-hexadec-9-enoyl-[acyl-carrier protein] (n-C16:1) + Diphosphate in the cytosol. Acyl-[acyl-carrier-protein] synthetase  (n-C16:1), encoded by SEED_fig_6666666_289144_peg_1378 or SEED_fig_6666666_289144_peg_443.
- Acyl carrier protein + ATP + Octadecenoate (n-C18:1) → AMP + Cis-octadec-11-enoyl-[acyl-carrier protein] (n-C18:1) + Diphosphate in the cytosol. Acyl-[acyl-carrier-protein] synthetase  (n-C18:1), encoded by SEED_fig_6666666_289144_peg_1378 or SEED_fig_6666666_289144_peg_443.
- Acyl carrier protein + ATP + Octadecanoate (n-C18:0) → AMP + Octadecanoyl-ACP (n-C18:0ACP) + Diphosphate in the cytosol. Acyl-[acyl-carrier-protein] synthetase  (n-C18:0) (EC 6.2.1.20), encoded by SEED_fig_6666666_289144_peg_1378 or SEED_fig_6666666_289144_peg_443.
- Acyl carrier protein + ATP + Dodecanoate (n-C12:0) → AMP + Dodecanoyl-ACP (n-C12:0ACP) + Diphosphate in the cytosol. Acyl-[acyl-carrier-protein] synthetase  (n-C12:0) (EC 6.2.1.), encoded by SEED_fig_6666666_289144_peg_1378 or SEED_fig_6666666_289144_peg_443.
- Dodecanoyl-ACP (n-C12:0ACP) + H+ + Malonyl-[acyl-carrier protein] → 3-Oxotetradecanoyl-[acyl-carrier protein] + Acyl carrier protein + CO2 in the cytosol. 3-oxoacyl-[acyl-carrier-protein] synthase (n-C14:0) (EC 2.3.1.86), encoded by SEED_fig_6666666_289144_peg_1379 or SEED_fig_6666666_289144_peg_3374 or SEED_fig_6666666_289144_peg_3652 or SEED_fig_6666666_289144_peg_647.
- 3-Oxotetradecanoyl-[acyl-carrier protein] + H+ + Nicotinamide adenine dinucleotide phosphate - reduced ⇌ (R)-3-Hydroxytetradecanoyl-[acyl-carrier protein] + Nicotinamide adenine dinucleotide phosphate in the cytosol. 3-oxoacyl-[acyl-carrier-protein] reductase (n-C14:0) (EC 2.3.1.86), encoded by SEED_fig_6666666_289144_peg_1377 or SEED_fig_6666666_289144_peg_1905 or SEED_fig_6666666_289144_peg_2508 or SEED_fig_6666666_289144_peg_455.
- (R)-3-Hydroxytetradecanoyl-[acyl-carrier protein] → H2O + Trans-Tetradec-2-enoyl-[acyl-carrier protein] in the cytosol. 3-hydroxyacyl-[acyl-carrier-protein] dehydratase (n-C14:0) (EC 4.2.1.59), encoded by SEED_fig_6666666_289144_peg_2650 or SEED_fig_6666666_289144_peg_3651.
- H+ + Nicotinamide adenine dinucleotide - reduced + Trans-Tetradec-2-enoyl-[acyl-carrier protein] → Myristoyl-ACP (n-C14:0ACP) + Nicotinamide adenine dinucleotide in the cytosol. Enoyl-[acyl-carrier-protein] reductase (NADH) (n-C14:0) (EC 2.3.1.-), no gene assigned.
- Acyl carrier protein + ATP + Decanoate (n-C10:0) → AMP + Decanoyl-ACP (n-C10:0ACP) + Diphosphate in the cytosol. Acyl-[acyl-carrier-protein] synthetase  (n-C10:0) (EC 6.2.1.20), encoded by SEED_fig_6666666_289144_peg_1378 or SEED_fig_6666666_289144_peg_443.
- Decanoyl-ACP (n-C10:0ACP) + H+ + Malonyl-[acyl-carrier protein] → 3-Oxododecanoyl-[acyl-carrier protein] + Acyl carrier protein + CO2 in the cytosol. 3-oxoacyl-[acyl-carrier-protein] synthase (n-C12:0) (EC 2.3.1.86), encoded by SEED_fig_6666666_289144_peg_1379 or SEED_fig_6666666_289144_peg_3374 or SEED_fig_6666666_289144_peg_3652 or SEED_fig_6666666_289144_peg_647.
- 3-Oxododecanoyl-[acyl-carrier protein] + H+ + Nicotinamide adenine dinucleotide phosphate - reduced ⇌ (R)-3-Hydroxydodecanoyl-[acyl-carrier protein] + Nicotinamide adenine dinucleotide phosphate in the cytosol. 3-oxoacyl-[acyl-carrier-protein] reductase (n-C12:0) (EC 2.3.1.86), encoded by SEED_fig_6666666_289144_peg_1377 or SEED_fig_6666666_289144_peg_1905 or SEED_fig_6666666_289144_peg_2508 or SEED_fig_6666666_289144_peg_455.
- (R)-3-Hydroxydodecanoyl-[acyl-carrier protein] → H2O + Trans-Dodec-2-enoyl-[acyl-carrier protein] in the cytosol. 3-hydroxyacyl-[acyl-carrier-protein] dehydratase (n-C12:0) (EC 4.2.1.59), encoded by SEED_fig_6666666_289144_peg_2650 or SEED_fig_6666666_289144_peg_3651.
- H+ + Nicotinamide adenine dinucleotide - reduced + Trans-Dodec-2-enoyl-[acyl-carrier protein] → Dodecanoyl-ACP (n-C12:0ACP) + Nicotinamide adenine dinucleotide in the cytosol. Enoyl-[acyl-carrier-protein] reductase (NADH) (n-C12:0) (EC 2.3.1.-), no gene assigned.
- Acyl carrier protein + ATP + Octanoate (n-C8:0) → AMP + Octanoyl-ACP (n-C8:0ACP) + Diphosphate in the cytosol. Acyl-[acyl-carrier-protein] synthetase  (n-C8:0) (EC 6.2.1.), encoded by SEED_fig_6666666_289144_peg_1378 or SEED_fig_6666666_289144_peg_443.
- 2 D-Alanine + ATP ⇌ ADP + D-Alanyl-D-alanine + H+ + Phosphate in the cytosol. D-alanine-D-alanine ligase (reversible) (EC 6.3.2.4), encoded by SEED_fig_6666666_289144_peg_2009.
- D-Alanyl-D-alanine + ATP + UDP-N-acetylmuramoyl-L-alanyl-D-gamma-glutamyl-meso-2,6-diaminopimelate → ADP + H+ + Phosphate + UDP-N-acetylmuramoyl-L-alanyl-D-glutamyl-meso-2,6-diaminopimeloyl-D-alanyl-D-alanine in the cytosol. UDP-N-acetylmuramoyl-L-alanyl-D-glutamyl-meso-2,6-diaminopimeloyl-D-alanyl-D-alanine synthetase (EC 6.3.2.10), encoded by SEED_fig_6666666_289144_peg_2015.
- Undecaprenyl phosphate + UDP-N-acetylmuramoyl-L-alanyl-D-glutamyl-meso-2,6-diaminopimeloyl-D-alanyl-D-alanine → Undecaprenyl-diphospho-N-acetylmuramoyl-L-alanyl-D-glutamyl-meso-2,6-diaminopimeloyl-D-alanyl-D-alanine + UMP in the cytosol. Phospho-N-acetylmuramoyl-pentapeptide-transferase (meso-2,6-diaminopimelate) (EC 2.7.8.13), encoded by SEED_fig_6666666_289144_peg_2014.
- UDP-N-acetyl-D-glucosamine + Undecaprenyl-diphospho-N-acetylmuramoyl-L-alanyl-D-glutamyl-meso-2,6-diaminopimeloyl-D-alanyl-D-alanine → H+ + Undecaprenyl-diphospho-N-acetylmuramoyl-(N-acetylglucosamine)-L-ala-D-glu-meso-2,6-diaminopimeloyl-D-ala-D-ala + UDP in the cytosol. UDP-N-acetylglucosamine-N-acetylmuramyl-(pentapeptide)pyrophosphoryl-undecaprenol N-acetylglucosamine transferase (EC 2.4.1.227), encoded by SEED_fig_6666666_289144_peg_2011.
- ATP [cytosol] + Coenzyme A [cytosol] + Decanoate (n-C10:0) [periplasm] + H+ [periplasm] → AMP [cytosol] + Decanoyl-CoA (n-C10:0CoA) [cytosol] + H+ [cytosol] + Diphosphate [cytosol]. Fatty-acid-CoA ligase (decanoate transport via vectoral Co-A coupling), encoded by SEED_fig_6666666_289144_peg_3816.
- Decanoyl-CoA (n-C10:0CoA) + H2O → Coenzyme A + Decanoate (n-C10:0) + H+ in the cytosol. Fatty-acid-CoA thioesterase (decanoate) (EC 3.1.2.2), encoded by SEED_fig_6666666_289144_peg_3926.
- ATP [cytosol] + Coenzyme A [cytosol] + Dodecanoate (n-C12:0) [periplasm] + H+ [periplasm] → AMP [cytosol] + Dodecanoyl-CoA (n-C12:0CoA) [cytosol] + H+ [cytosol] + Diphosphate [cytosol]. Fatty-acid-CoA ligase (dodecanoate transport via vectoral Co-A coupling), encoded by SEED_fig_6666666_289144_peg_3816.
- Dodecanoyl-CoA (n-C12:0CoA) + H2O → Coenzyme A + Dodecanoate (n-C12:0) + H+ in the cytosol. Fatty-acid-CoA thioesterase (dodecanoate) (EC 3.1.2.2), encoded by SEED_fig_6666666_289144_peg_3926.
- ATP [cytosol] + Coenzyme A [cytosol] + H+ [periplasm] + Tetradecanoate (n-C14:0) [periplasm] → AMP [cytosol] + H+ [cytosol] + Diphosphate [cytosol] + Tetradecanoyl-CoA (n-C14:0CoA) [cytosol]. Fatty-acid-CoA ligase (tetradecanoate transport via vectoral Co-A coupling), encoded by SEED_fig_6666666_289144_peg_3816.
- H2O + Tetradecanoyl-CoA (n-C14:0CoA) → Coenzyme A + H+ + Tetradecanoate (n-C14:0) in the cytosol. Fatty-acid-CoA thioesterase (tetradecanoate) (EC 3.1.2.2), encoded by SEED_fig_6666666_289144_peg_3926 or SEED_fig_6666666_289144_peg_620.
- ATP [cytosol] + Coenzyme A [cytosol] + H+ [periplasm] + Tetradecenoate (n-C14:1) [periplasm] → AMP [cytosol] + H+ [cytosol] + Diphosphate [cytosol] + Tetradecenoyl-CoA (n-C14:1CoA) [cytosol]. Fatty-acid-CoA ligase (tetradecenoate transport via vectoral Co-A coupling), encoded by SEED_fig_6666666_289144_peg_3816.
- H2O + Tetradecenoyl-CoA (n-C14:1CoA) → Coenzyme A + H+ + Tetradecenoate (n-C14:1) in the cytosol. Fatty-acid-CoA thioesterase (tetradecenoate), encoded by SEED_fig_6666666_289144_peg_3926.
- ATP [cytosol] + Coenzyme A [cytosol] + H+ [periplasm] + Hexadecanoate (n-C16:0) [periplasm] → AMP [cytosol] + H+ [cytosol] + Palmitoyl-CoA (n-C16:0CoA) [cytosol] + Diphosphate [cytosol]. Fatty-acid-CoA ligase (hexadecanoate transport via vectoral Co-A coupling), encoded by SEED_fig_6666666_289144_peg_3816.
- H2O + Palmitoyl-CoA (n-C16:0CoA) → Coenzyme A + H+ + Hexadecanoate (n-C16:0) in the cytosol. Fatty-acid-CoA thioesterase (hexadecanoate) (EC 3.1.2.22), encoded by SEED_fig_6666666_289144_peg_3926 or SEED_fig_6666666_289144_peg_620.
- ATP [cytosol] + Coenzyme A [cytosol] + H+ [periplasm] + Hexadecenoate (n-C16:1) [periplasm] → AMP [cytosol] + H+ [cytosol] + Hexadecenoyl-CoA (n-C16:1CoA) [cytosol] + Diphosphate [cytosol]. Fatty-acid-CoA ligase (hexadecenoate transport via vectoral Co-A coupling), encoded by SEED_fig_6666666_289144_peg_3816.
- H2O + Hexadecenoyl-CoA (n-C16:1CoA) → Coenzyme A + H+ + Hexadecenoate (n-C16:1) in the cytosol. Fatty-acid-CoA thioesterase (hexadecenoate), encoded by SEED_fig_6666666_289144_peg_3926 or SEED_fig_6666666_289144_peg_620.
- ATP [cytosol] + Coenzyme A [cytosol] + H+ [periplasm] + Octadecanoate (n-C18:0) [periplasm] → AMP [cytosol] + H+ [cytosol] + Diphosphate [cytosol] + Stearoyl-CoA (n-C18:0CoA) [cytosol]. Fatty-acid-CoA ligase (octadecanoate transport via vectoral Co-A coupling), encoded by SEED_fig_6666666_289144_peg_3816.
- H2O + Stearoyl-CoA (n-C18:0CoA) → Coenzyme A + H+ + Octadecanoate (n-C18:0) in the cytosol. Fatty-acid-CoA thioesterase (octadecanoate) (EC 3.1.2.2), encoded by SEED_fig_6666666_289144_peg_3926.
- ATP [cytosol] + Coenzyme A [cytosol] + H+ [periplasm] + Octadecenoate (n-C18:1) [periplasm] → AMP [cytosol] + H+ [cytosol] + Octadecenoyl-CoA (n-C18:1CoA) [cytosol] + Diphosphate [cytosol]. Fatty-acid-CoA ligase (octadecenoate transport via vectoral Co-A coupling), encoded by SEED_fig_6666666_289144_peg_3816.
- H2O + Octadecenoyl-CoA (n-C18:1CoA) → Coenzyme A + H+ + Octadecenoate (n-C18:1) in the cytosol. Fatty-acid-CoA thioesterase (octadecenoate), encoded by SEED_fig_6666666_289144_peg_3926.
- ATP [cytosol] + Coenzyme A [cytosol] + H+ [periplasm] + Hexanoate (n-C6:0) [periplasm] → AMP [cytosol] + H+ [cytosol] + Hexanoyl-CoA (n-C6:0CoA) [cytosol] + Diphosphate [cytosol]. Fatty-acid-CoA ligase (hexanoate transport via vectoral Co-A coupling), encoded by SEED_fig_6666666_289144_peg_3816.
- H2O + Hexanoyl-CoA (n-C6:0CoA) → Coenzyme A + H+ + Hexanoate (n-C6:0) in the cytosol. Fatty-acid-CoA thioesterase (hexanoate), encoded by SEED_fig_6666666_289144_peg_3926.
- ATP [cytosol] + Coenzyme A [cytosol] + H+ [periplasm] + Octanoate (n-C8:0) [periplasm] → AMP [cytosol] + H+ [cytosol] + Octanoyl-CoA (n-C8:0CoA) [cytosol] + Diphosphate [cytosol]. Fatty-acid-CoA ligase (octanoate transport via vectoral Co-A coupling), encoded by SEED_fig_6666666_289144_peg_3816.
- H2O + Octanoyl-CoA (n-C8:0CoA) → Coenzyme A + H+ + Octanoate (n-C8:0) in the cytosol. Fatty-acid-CoA thioesterase (octanoate), encoded by SEED_fig_6666666_289144_peg_3926.
- Acetyl-CoA + D-Glucosamine 1-phosphate → N-Acetyl-D-glucosamine 1-phosphate + Coenzyme A + H+ in the cytosol. Glucosamine-1-phosphate N-acetyltransferase (EC 2.3.1.157), encoded by SEED_fig_6666666_289144_peg_1986 or SEED_fig_6666666_289144_peg_2125 or SEED_fig_6666666_289144_peg_2793.
- N-Acetyl-D-glucosamine 1-phosphate + H+ + UTP → Diphosphate + UDP-N-acetyl-D-glucosamine in the cytosol. UDP-N-acetylglucosamine diphosphorylase (EC 2.7.7.23), encoded by SEED_fig_6666666_289144_peg_1986 or SEED_fig_6666666_289144_peg_2125 or SEED_fig_6666666_289144_peg_2793.
- Phosphoenolpyruvate + UDP-N-acetyl-D-glucosamine → Phosphate + UDP-N-acetyl-3-O-(1-carboxyvinyl)-D-glucosamine in the cytosol. UDP-N-acetylglucosamine 1-carboxyvinyltransferase (EC 2.5.1.7), encoded by SEED_fig_6666666_289144_peg_1106.
- H+ + Nicotinamide adenine dinucleotide phosphate - reduced + UDP-N-acetyl-3-O-(1-carboxyvinyl)-D-glucosamine → Nicotinamide adenine dinucleotide phosphate + UDP-N-acetylmuramate in the cytosol. UDP-N-acetylenolpyruvoylglucosamine reductase (EC 1.3.1.98), encoded by SEED_fig_6666666_289144_peg_3989.
- L-Alanine + ATP + UDP-N-acetylmuramate → ADP + H+ + Phosphate + UDP-N-acetylmuramoyl-L-alanine in the cytosol. UDP-N-acetylmuramoyl-L-alanine synthetase (EC 6.3.2.8), encoded by SEED_fig_6666666_289144_peg_2010.
- ATP + D-Glutamate + UDP-N-acetylmuramoyl-L-alanine → ADP + H+ + Phosphate + UDP-N-acetylmuramoyl-L-alanyl-D-glutamate in the cytosol. UDP-N-acetylmuramoyl-L-alanyl-D-glutamate synthetase (EC 6.3.2.9), encoded by SEED_fig_6666666_289144_peg_2013.
- Meso-2,6-Diaminoheptanedioate + ATP + UDP-N-acetylmuramoyl-L-alanyl-D-glutamate → ADP + H+ + Phosphate + UDP-N-acetylmuramoyl-L-alanyl-D-gamma-glutamyl-meso-2,6-diaminopimelate in the cytosol. UDP-N-acetylmuramoyl-L-alanyl-D-glutamyl-meso-2,6-diaminopimelate synthetase (EC 6.3.2.13), encoded by SEED_fig_6666666_289144_peg_2016.
- CTP + D-Glucose 1-phosphate + H+ ⇌ Diphosphate + CDP-glucose in the cytosol. Alpha-D-glucose cytidylyltransferase (EC 2.7.7.33), no gene assigned.
- CDP-glucose → H2O + CDP-4-dehydro-6-deoxy-D-glucose in the cytosol. CDP glucose 4 6 dehydratase (EC 4.2.1.45), no gene assigned.
- H+ + Nicotinamide adenine dinucleotide - reduced + CDP-4-dehydro-6-deoxy-D-glucose → H2O + Nicotinamide adenine dinucleotide + CDP-4-dehydro-3-6-dideoxy-D-glucose in the cytosol. CDP 4 dehydro 6 deoxyglucose reductase, no gene assigned.
- H+ + Nicotinamide adenine dinucleotide - reduced + CDP-4-dehydro-3-6-dideoxy-D-glucose → Nicotinamide adenine dinucleotide + CDP-abequose in the cytosol. CDP abequose synthase, no gene assigned.
- DTTP + D-Glucose 1-phosphate + H+ → DTDPglucose + Diphosphate in the cytosol. Glucose-1-phosphate thymidylyltransferase (EC 2.7.7.24), no gene assigned.
- DTDPglucose → DTDP-4-dehydro-6-deoxy-D-glucose + H2O in the cytosol. DTDPglucose 4,6-dehydratase (EC 4.2.1.46), encoded by SEED_fig_6666666_289144_peg_4049.
- DTDP-4-dehydro-6-deoxy-D-glucose → DTDP-4-dehydro-6-deoxy-L-mannose in the cytosol. DTDP-4-dehydrorhamnose 3,5-epimerase (EC 5.1.3.13), no gene assigned.
- DTDP-4-dehydro-6-deoxy-L-mannose + H+ + Nicotinamide adenine dinucleotide phosphate - reduced → DTDP-L-rhamnose + Nicotinamide adenine dinucleotide phosphate in the cytosol. DTDP-4-dehydrorhamnose reductase (EC 1.1.1.133), no gene assigned.
- D-Glucose 1-phosphate + H+ + UTP → Diphosphate + UDPglucose in the cytosol. UTP-glucose-1-phosphate uridylyltransferase (irreversible) (EC 2.7.7.9), encoded by SEED_fig_6666666_289144_peg_3649.
- H2O + 2 Nicotinamide adenine dinucleotide + UDPglucose → 3 H+ + 2 Nicotinamide adenine dinucleotide - reduced + UDP-D-glucuronate in the cytosol. UDPglucose 6-dehydrogenase (EC 1.1.1.22), encoded by SEED_fig_6666666_289144_peg_4057.
- D-Fructose 6-phosphate + L-Glutamine → D-Glucosamine 6-phosphate + L-Glutamate in the cytosol. Glutamine-fructose-6-phosphate transaminase (EC 2.6.1.16), encoded by SEED_fig_6666666_289144_peg_2139 or SEED_fig_6666666_289144_peg_4259.
- D-Glucosamine 1-phosphate ⇌ D-Glucosamine 6-phosphate in the cytosol. Phosphoglucosamine mutase (EC 5.4.2.10), encoded by SEED_fig_6666666_289144_peg_1630 or SEED_fig_6666666_289144_peg_2799.
- D-Glutamate ⇌ L-Glutamate in the cytosol. Glutamate racemase (EC 5.1.1.3), encoded by SEED_fig_6666666_289144_peg_1357.
- H2O + 1D-myo-Inositol 1-phosphate → Myo-Inositol + Phosphate in the cytosol. Myo-inositol 1-phosphatase (EC 3.1.3.25), encoded by SEED_fig_6666666_289144_peg_2587.
- Acetyl-CoA + Undecaprenyl diphosphate galactose-rhamnose-mannose-abequose → Coenzyme A + Undecaprenyl diphosphate galactose-rhamnose-mannose-abequose-acetyl in the cytosol. O-antigen Acetyl-Transferase, no gene assigned.
- H2O + Undecaprenyl diphosphate → H+ + Phosphate + Undecaprenyl phosphate in the cytosol. Undecaprenyl-diphosphatase, encoded by SEED_fig_6666666_289144_peg_4183.
- Undecaprenyl phosphate + Uridine 5''-diphospho-{beta}-4-deoxy-4-amino-L-arabinose → Undecaprenyl phosphate-4-amino-4-deoxy-L-arabinose + UDP in the cytosol. Undecaprenyl phosphate 4-amino-4-deoxy L-arabinose synthase, encoded by SEED_fig_6666666_289144_peg_1543 or SEED_fig_6666666_289144_peg_207.
- H2O + Undecaprenyl diphosphate → H+ + Phosphate + Undecaprenyl phosphate in the extracellular space. Undecaprenyl-diphosphatase (periplasm), encoded by SEED_fig_6666666_289144_peg_4183.
- GDP-D-mannose + H2O → GMP + 2 H+ + D-Mannose 1-phosphate in the cytosol. GDP-mannose phyrophosphatase (EC 3.6.1.21), no gene assigned.
- GDP + H+ + D-Mannose 1-phosphate → GDP-D-mannose + Phosphate in the cytosol. Mannose-1-phosphate guanylyltransferase (GDP) (EC 2.7.7.22), encoded by SEED_fig_6666666_289144_peg_1888 or SEED_fig_6666666_289144_peg_4068.

Genes: SEED_fig_6666666_289144_peg_2650, SEED_fig_6666666_289144_peg_3651, SEED_fig_6666666_289144_peg_1377, SEED_fig_6666666_289144_peg_1905, SEED_fig_6666666_289144_peg_2508, SEED_fig_6666666_289144_peg_455, SEED_fig_6666666_289144_peg_1379, SEED_fig_6666666_289144_peg_3374, SEED_fig_6666666_289144_peg_3652, SEED_fig_6666666_289144_peg_647, SEED_fig_6666666_289144_peg_1378, SEED_fig_6666666_289144_peg_443, SEED_fig_6666666_289144_peg_2009, SEED_fig_6666666_289144_peg_3926, SEED_fig_6666666_289144_peg_620, SEED_fig_6666666_289144_peg_3816, SEED_fig_6666666_289144_peg_1986, SEED_fig_6666666_289144_peg_2125, SEED_fig_6666666_289144_peg_2793, SEED_fig_6666666_289144_peg_3649, SEED_fig_6666666_289144_peg_2139, SEED_fig_6666666_289144_peg_4259, SEED_fig_6666666_289144_peg_1357, SEED_fig_6666666_289144_peg_1888, SEED_fig_6666666_289144_peg_4068, SEED_fig_6666666_289144_peg_2587, SEED_fig_6666666_289144_peg_2014, SEED_fig_6666666_289144_peg_1630, SEED_fig_6666666_289144_peg_2799, SEED_fig_6666666_289144_peg_4049, SEED_fig_6666666_289144_peg_2016, SEED_fig_6666666_289144_peg_1106, SEED_fig_6666666_289144_peg_2011, SEED_fig_6666666_289144_peg_2013, SEED_fig_6666666_289144_peg_2010, SEED_fig_6666666_289144_peg_3989, SEED_fig_6666666_289144_peg_4183, SEED_fig_6666666_289144_peg_4057, SEED_fig_6666666_289144_peg_2015, SEED_fig_6666666_289144_peg_1543, SEED_fig_6666666_289144_peg_207